One subsystem of Generated by homology with MetaCyc database (JunGeng/Microbiota-D3), a genome-scale metabolic model of Lancefieldella rimae ATCC 49626: 7 reactions and 8 genes.

reaction | equation | compartment | EC | gene rule | PMID
2-C-methyl-D-erythritol 2,4-cyclodiphosphate synthase;2C-methyl-D-erythritol 2,4-cyclodiphosphate synthase | 2-phospho-4-(cytidine 5'-diphospho)-2-C-methyl-D-erythritol -> 2-C-methyl-D-erythritol-2,4-cyclodiphosphate + CMP | system | 4.6.1.12 | WP_050768506.1 | -
1-hydroxy-2-methyl-2-(E)-butenyl 4-diphosphate synthase | 2-C-methyl-D-erythritol-2,4-cyclodiphosphate + Reduced-flavodoxins -> (E)-4-hydroxy-3-methylbut-2-en-1-yl diphosphate + Oxidized-flavodoxins + H+ + H2O | system | 1.17.7.3 | WP_040324453.1 | -
isopentenyl-diphosphate:NAD(P)+ oxidoreductase | (E)-4-hydroxy-3-methylbut-2-en-1-yl diphosphate + 2 H+ + 2 Reduced-ferredoxins -> isopentenyl diphosphate + 2 Oxidized-ferredoxins + H2O | system | 1.17.7.4 | ispH | -
dimethylallyl-diphosphate:NAD(P)+ oxidoreductase | (E)-4-hydroxy-3-methylbut-2-en-1-yl diphosphate + 2 H+ + 2 Reduced-ferredoxins -> dimethylallyl diphosphate + 2 Oxidized-ferredoxins + H2O | system | 1.17.7.4 | ispH | -
1-deoxy-D-xylulose-5-phosphate synthase;1-deoxy-D-xylulose 5-phosphate synthase;1-deoxyxylulose-5-phosphate synthase | D-glyceraldehyde 3-phosphate + H+ + pyruvate -> CO2 + 1-deoxy-D-xylulose 5-phosphate | system | 2.2.1.7 | ATORI0001_RS04420 or ATORI0001_RS04655 or ATORI0001_RS03605 | -
1-deoxy-D-xylulose 5-phosphate reductoisomerase;1-deoxy-D-ribulose 5-phosphate reductoisomerase | 2-C-methyl-D-erythritol 4-phosphate + NADP+ <-> 1-deoxy-D-xylulose 5-phosphate + NADPH + H+ | system | 1.1.1.267 | dxr | -
2-C-methyl-D-erythritol 4-phosphate cytidylyltransferase;4-diphosphocytidyl-2C-methyl-D-erythritol synthase | 2-C-methyl-D-erythritol 4-phosphate + CTP + H+ -> 4-(cytidine 5'-diphospho)-2-C-methyl-D-erythritol + diphosphate | system | 2.7.7.60 | ispD | -

Genes: ispH, WP_040324453.1, WP_050768506.1, ATORI0001_RS04420, ATORI0001_RS04655, ATORI0001_RS03605, dxr, ispD

Subsystem: methylerythritol phosphate pathway I